L-citrulline biosynthesis in Pseudomonas putida KT2440
Subsystem of RA10 (SystemsBioinformatics/pub-data), a genome-scale metabolic model of Pseudomonas putida KT2440. It holds 4 reactions and 6 genes.

1. ornithine aminotransferase;ornithine delta-aminotransferase;ornithine-delta-aminotransferase;ornithine delta-transaminase, EC 2.6.1.13
   2-oxoglutarate + L-ornithine <=> L-glutamate + L-glutamate-5-semialdehyde  (system)
   Genes: PP_0372 or PP_4481

2. glutamate 5-kinase;gamma-glutamyl kinase, EC 2.7.2.11
   ATP + L-glutamate => ADP + gamma-L-glutamyl 5-phosphate  (system)
   Genes: PP_0691

3. glutamate-5-semialdehyde dehydrogenase;gamma-glutamyl phosphate reductase, EC 1.2.1.41
   gamma-L-glutamyl 5-phosphate + NADPH + H+ => L-glutamate-5-semialdehyde + NADP+ + phosphate  (system)
   Genes: PP_4811

4. ornithine carbamoyltransferase;ornithine carbamoyltransferase, catabolic;L-ornithine carbamoyltransferase, EC 2.1.3.3
   carbamoyl phosphate + L-ornithine <=> L-citrulline + H+ + phosphate  (system)
   Genes: PP_1000 or PP_1079

Genes: PP_0372, PP_4481, PP_4811, PP_0691, PP_1000, PP_1079